One subsystem of EMBL GEMs Bradyrhizobium diazoefficiens USDA 110, a genome-scale metabolic model of Bradyrhizobium diazoefficiens USDA 110: 92 reactions and 74 genes.
The model file names no subsystems; reactions are grouped by the subsystem or pathway that their identifiers have in BiGG, VMH, KEGG or MetaCyc, so a group may be only a fragment of its pathway.

reaction | equation | compartment | EC | gene rule | PMID
Adenylate kinase | AMP + ATP <-> 2 ADP | cytosol | 2.7.4.3 | NP_772019.1 | -
Adentylate kinase (GTP) | AMP + GTP <-> ADP + GDP | cytosol | 2.7.4.4 | NP_772019.1 | -
Adenylate cyclase | ATP -> CAMP + Diphosphate | cytosol | 4.6.1.1 | NP_768878.1 or NP_768928.1 or NP_769483.1 or NP_771683.1 or NP_772287.1 or NP_773386.1 or NP_773896.1 or NP_774264.1 or NP_774356.1 | -
3',5'-cyclic-nucleotide phosphodiesterase | CAMP + H2O -> AMP + H+ | cytosol | 3.1.4.53 | NP_769053.1 or NP_772182.1 or NP_773185.1 | -
ADPribose diphosphatase | ADPribose + H2O -> AMP + 2 H+ + Alpha-D-Ribose 5-phosphate | cytosol | 3.6.1.13 | NP_766847.1 or NP_769098.1 or NP_769213.1 or NP_771769.1 | -
AMP nucleosidase | AMP + H2O -> Adenine + Alpha-D-Ribose 5-phosphate | cytosol | 3.2.2.4 | NP_774552.1 | -
Adenine deaminase | Adenine + H+ + H2O -> Hypoxanthine + Ammonium | cytosol | 3.5.4.2 | NP_769805.1 | -
Hypoxanthine dehydrogenase | H2O + Hypoxanthine + NAD+ -> H+ + NADH + Xanthine | cytosol | 1.17.1.4 | NP_769992.1 or NP_770015.1 or NP_772299.1 or NP_772300.1 or (NP_767480.1 and NP_768170.1 and NP_772686.1) or (NP_772800.1 and NP_772801.1 and NP_772878.1) | -
Xanthine dehydrogenase | H2O + NAD+ + Xanthine -> H+ + NADH + Urate | cytosol | 1.17.1.4 | NP_769992.1 or NP_770015.1 or NP_772167.1 or NP_772299.1 or NP_772300.1 or (NP_767480.1 and NP_768170.1 and NP_772686.1) or (NP_772800.1 and NP_772801.1 and NP_772878.1) | -
Xanthine phosphoribosyltransferase | 5-Phospho-alpha-D-ribose 1-diphosphate + Xanthine -> Diphosphate + Xanthosine 5'-phosphate | cytosol | 2.4.2.8 | NP_772250.1 | -
5'-nucleotidase (XMP) | H2O + Xanthosine 5'-phosphate -> Phosphate + Xanthosine | cytosol | 3.1.3.5 | NP_767649.1 | -
Hypoxanthine phosphoribosyltransferase (Hypoxanthine) | Hypoxanthine + 5-Phospho-alpha-D-ribose 1-diphosphate -> IMP + Diphosphate | cytosol | 2.4.2.8 | NP_772250.1 | -
Adenine phosphoribosyltransferase | Adenine + 5-Phospho-alpha-D-ribose 1-diphosphate -> AMP + Diphosphate | cytosol | 2.4.2.8 | NP_769130.1 | -
ATP amine hydrolysis (spontaneous) | ATP + H+ + H2O -> ITP + Ammonium | cytosol | 3.5.4.18 | none (spontaneous) | -
Adentylate kinase (ITP) | AMP + ITP <-> ADP + IDP | cytosol | - | NP_772019.1 | -
Nucleoside triphosphate pyrophosphorylase (itp) | H2O + ITP -> H+ + IMP + Diphosphate | cytosol | 3.6.1.8 | NP_767313.1 | -
Cytosine deaminase | Cytosine + H+ + H2O -> Ammonium + Uracil | cytosol | 3.5.4.1 | NP_771420.1 or NP_773916.1 or NP_774136.1 | -
Dihydrouracil dehydrogenase (NAD) | 5,6-dihydrouracil + NAD+ <-> H+ + NADH + Uracil | cytosol | 1.3.1.1 | - | -
Deoxyuridine phosphorylase | Deoxyuridine + Phosphate <-> 2-Deoxy-D-ribose 1-phosphate + Uracil | cytosol | 2.4.2.4 | NP_769757.1 | -
Thymidine phosphorylase | Phosphate + Thymidine <-> 2-Deoxy-D-ribose 1-phosphate + Thymine | cytosol | 2.4.2.4 | NP_769757.1 | -
Pyrimidine oxygenase | H+ + NADH + O2 + Uracil -> NAD+ + Ureidoacrylate peracid | cytosol | - | (NP_769953.1 and NP_769964.1) or (NP_769964.1 and NP_771756.1) | -
Peroxyureidoacrylate hydrolase | H2O + Ureidoacrylate peracid -> Carbamate + H+ + Peroxyaminoacrylate | cytosol | 3.5.1.110 | NP_770009.1 | -
Carbamate deaminase | Carbamate + 2 H+ -> CO2 + Ammonium | cytosol | 4.2.1.104 | none (spontaneous) | -
Peroxyaminoacrylate reductase | NADH + Peroxyaminoacrylate -> 3-Aminoacrylate + H2O + NAD+ | cytosol | - | NP_773307.1 | -
3-aminoacrylate hydrolase | 3-Aminoacrylate + H+ + H2O -> Malonate semialdehyde + Ammonium | cytosol | 3.5.1.- | NP_767891.1 | -
Uracil phosphoribosyltransferase | 5-Phospho-alpha-D-ribose 1-diphosphate + Uracil -> Diphosphate + UMP | cytosol | 2.4.2.9 | NP_773879.1 | -
5'-nucleotidase (UMP) | H2O + UMP -> Phosphate + Uridine | cytosol | 3.1.3.5 | NP_767649.1 or NP_774743.1 | -
UMP kinase | ATP + UMP <-> ADP + UDP | cytosol | 2.7.4.4 | NP_767379.1 or NP_771499.1 | -
Cytidylate kinase (CMP) | ATP + CMP <-> ADP + CDP | cytosol | 2.7.4.25 | NP_767379.1 | -
Nucleoside-diphosphate kinase (ATP:CDP) | ATP + CDP <-> ADP + CTP | cytosol | 2.7.4.6 | NP_770759.1 or NP_772019.1 | -
Nucleoside triphosphate pyrophosphorylase (ctp) | CTP + H2O -> CMP + H+ + Diphosphate | cytosol | 3.6.1.8 | NP_766847.1 or NP_771134.1 | -
Ribonucleoside-diphosphate reductase (CDP) | CDP + Reduced thioredoxin -> DCDP + H2O + Oxidized thioredoxin | cytosol | 1.17.4.1 | NP_767391.1 or NP_770914.1 or NP_772415.1 | -
Cytidylate kinase (dCMP) | ATP + DCMP <-> ADP + DCDP | cytosol | 2.7.4.25 | NP_767379.1 | -
Nucleoside-diphosphate kinase (ATP:dCDP) | ATP + DCDP <-> ADP + DCTP | cytosol | 2.7.4.6 | NP_770759.1 or NP_772019.1 | -
DCTP deaminase | DCTP + H+ + H2O -> DUTP + Ammonium | cytosol | 3.5.4.13 | NP_771649.1 | -
DUTP diphosphatase | DUTP + H2O -> DUMP + H+ + Diphosphate | cytosol | 3.6.1.23 | NP_767398.1 | -
5'-nucleotidase (dUMP) | DUMP + H2O -> Deoxyuridine + Phosphate | cytosol | 3.1.3.89 | NP_767649.1 | -
Thymidylate synthase | DUMP + 5,10-Methylenetetrahydrofolate -> 7,8-Dihydrofolate + DTMP | cytosol | 2.1.1.45 | NP_773152.1 | -
DTMP kinase | ATP + DTMP <-> ADP + DTDP | cytosol | 2.7.4.9 | NP_771158.1 | -
Nucleoside-diphosphate kinase (ATP:dTDP) | ATP + DTDP <-> ADP + DTTP | cytosol | 2.7.4.6 | NP_770759.1 or NP_772019.1 | -
Nucleoside triphosphate pyrophosphorylase (dttp) | DTTP + H2O -> DTMP + H+ + Diphosphate | cytosol | 3.6.1.19 | NP_771134.1 | -
5'-nucleotidase (dTMP) | DTMP + H2O -> Phosphate + Thymidine | cytosol | 3.1.3.89 | NP_767649.1 | -
Thymidine kinase (ATP:thymidine) | ATP + Thymidine -> ADP + DTMP + H+ | cytosol | 2.7.1.21 | - | -
Uridylate kinase (dUMP) | ATP + DUMP <-> ADP + DUDP | cytosol | 2.7.4.9 | NP_771499.1 | -
Nucleoside-diphosphate kinase (ATP:dUDP) | ATP + DUDP <-> ADP + DUTP | cytosol | 2.7.4.6 | NP_770759.1 or NP_772019.1 | -
Nucleoside triphosphate pyrophosphorylase (dctp) | DCTP + H2O -> DCMP + H+ + Diphosphate | cytosol | 3.6.1.65 | NP_766847.1 or NP_771134.1 | -
5'-nucleotidase (dCMP) | DCMP + H2O -> Deoxycytidine + Phosphate | cytosol | 3.1.3.89 | NP_767649.1 | -
Diguanylate cyclase | 2 GTP -> 2 Diphosphate + Cyclic diguanosine monophosphate | cytosol | - | NP_767264.1 or NP_768002.1 or NP_768140.1 or NP_770987.1 or NP_771130.1 or NP_771763.1 or NP_772182.1 or NP_773291.1 or NP_774220.1 or NP_774869.1 | -
GTP diphosphohydrolase | GTP + 2 H2O -> GMP + 2 H+ + 2 Phosphate | cytosol | 3.6.1.5 | NP_768096.1 | -
Guanylate kinase (GMP:ATP) | ATP + GMP <-> ADP + GDP | cytosol | 2.7.4.8 | NP_770728.1 | -
5'-nucleotidase (GMP) | GMP + H2O -> Guanosine + Phosphate | cytosol | 3.1.3.5 | NP_767649.1 | -
Guanosine kinase | ATP + Guanosine -> ADP + GMP + H+ | cytosol | 2.7.1.73 | - | -
GTP amine hydrolysis (spontaneous) | GTP + H+ + H2O -> Ammonium + XTP | cytosol | - | none (spontaneous) | -
Nucleoside triphosphate pyrophosphorylase (xtp) | H2O + XTP -> H+ + Diphosphate + Xanthosine 5'-phosphate | cytosol | 3.6.1.66 | NP_767313.1 | -
Guanylate cyclase | GTP -> 3',5'-Cyclic GMP + Diphosphate | cytosol | 4.6.1.2 | NP_771683.1 or NP_774264.1 | -
3',5'-cyclic-nucleotide phosphodiesterase | 3',5'-Cyclic GMP + H2O -> GMP + H+ | cytosol | 3.1.4.35 | NP_769053.1 or NP_773185.1 | -
Guanine deaminase | Guanine + H+ + H2O -> Ammonium + Xanthine | cytosol | 3.5.4.3 | NP_770520.1 or NP_772793.1 | -
Guanine phosphoribosyltransferase | Guanine + 5-Phospho-alpha-D-ribose 1-diphosphate -> GMP + Diphosphate | cytosol | 2.4.2.8 | NP_772250.1 | -
Insosine kinase | ATP + Inosine -> ADP + H+ + IMP | cytosol | 2.7.1.73 | - | -
Linear diguanylate phosphodiesterase | H2O + 5-Phosphoguanylyl(3->5)guanosine -> 2 GMP + H+ | cytosol | - | - | -
Nucleoside-diphosphate kinase (ATP:GDP) | ATP + GDP <-> ADP + GTP | cytosol | 2.7.4.6 | NP_770759.1 or NP_772019.1 | -
Nucleoside-diphosphate kinase (ATP:UDP) | ATP + UDP <-> ADP + UTP | cytosol | 2.7.4.6 | NP_770759.1 or NP_772019.1 | -
Nucleoside triphosphate pyrophosphorylase (utp) | H2O + UTP -> H+ + Diphosphate + UMP | cytosol | 3.6.1.8 | NP_771134.1 | -
Nicotinate-nucleotide adenylyltransferase | ATP + H+ + Nicotinate D-ribonucleotide <-> Deamino-NAD+ + Diphosphate | cytosol | 2.7.7.18 | NP_767070.1 | -
5'-nucleotidase (XMP) | H2O + Xanthosine 5'-phosphate -> Phosphate + Xanthosine | periplasm | 3.1.3.5 | NP_769294.1 | -
5'-nucleotidase (IMP) | H2O + IMP -> Inosine + Phosphate | periplasm | 3.1.3.5 | NP_769294.1 | -
5'-nucleotidase (UMP) | H2O + UMP -> Phosphate + Uridine | periplasm | 3.1.3.5 | NP_769294.1 | -
5'-nucleotidase (dCMP) | DCMP + H2O -> Deoxycytidine + Phosphate | periplasm | 3.1.3.89 | NP_769294.1 | -
5'-nucleotidase (CMP) | CMP + H2O -> Cytidine + Phosphate | cytosol | 3.1.3.91 | NP_767649.1 or NP_774743.1 | -
5'-nucleotidase (CMP) | CMP + H2O -> Cytidine + Phosphate | periplasm | 3.1.3.91 | NP_769294.1 | -
5'-nucleotidase (dTMP) | DTMP + H2O -> Phosphate + Thymidine | periplasm | 3.1.3.89 | NP_769294.1 | -
5'-nucleotidase (dAMP) | DAMP + H2O -> Deoxyadenosine + Phosphate | periplasm | 3.1.3.89 | NP_769294.1 | -
5'-nucleotidase (AMP) | AMP + H2O -> Adenosine + Phosphate | cytosol | 3.1.3.5 | NP_767649.1 | -
Adenosine kinase | Adenosine + ATP -> ADP + AMP + H+ | cytosol | 2.7.1.74 | NP_767444.1 or NP_772019.1 | -
5'-nucleotidase (AMP) | AMP + H2O -> Adenosine + Phosphate | periplasm | 3.1.3.5 | NP_769294.1 | -
5'-nucleotidase (dGMP) | DGMP + H2O -> Deoxyguanosine + Phosphate | periplasm | 3.1.3.89 | NP_769294.1 | -
5'-nucleotidase (GMP) | GMP + H2O -> Guanosine + Phosphate | periplasm | 3.1.3.5 | NP_769294.1 | -
Nucleoside triphosphate pyrophosphorylase (gtp) | GTP + H2O -> GMP + H+ + Diphosphate | cytosol | 3.6.1.8 | NP_766847.1 or NP_771134.1 | -
Nucleoside triphosphate pyrophosphorylase (atp) | ATP + H2O -> AMP + H+ + Diphosphate | cytosol | 3.6.1.8 | NP_771134.1 | -
Ribonucleoside-diphosphate reductase (ADP) | ADP + Reduced thioredoxin -> DADP + H2O + Oxidized thioredoxin | cytosol | 1.17.4.1 | NP_767391.1 or NP_770914.1 or NP_772415.1 | -
Deoxyadenylate kinase | ATP + DAMP <-> ADP + DADP | cytosol | 2.7.4.3 | NP_772019.1 | -
Nucleoside-diphosphate kinase (ATP:dADP) | ATP + DADP <-> ADP + DATP | cytosol | 2.7.4.6 | NP_770759.1 or NP_772019.1 | -
Nucleoside triphosphate pyrophosphorylase (datp) | DATP + H2O -> DAMP + H+ + Diphosphate | cytosol | 3.6.1.19 | NP_771134.1 | -
5'-nucleotidase (dAMP) | DAMP + H2O -> Deoxyadenosine + Phosphate | cytosol | 3.1.3.89 | NP_767649.1 | -
Ribonucleoside-diphosphate reductase (GDP) | GDP + Reduced thioredoxin -> DGDP + H2O + Oxidized thioredoxin | cytosol | 1.17.4.1 | NP_767391.1 or NP_770914.1 or NP_772415.1 | -
Deoxyguanylate kinase (dGMP:ATP) | ATP + DGMP <-> ADP + DGDP | cytosol | 2.7.4.8 | NP_770728.1 | -
Nucleoside-diphosphate kinase (ATP:dGDP) | ATP + DGDP <-> ADP + DGTP | cytosol | 2.7.4.6 | NP_770759.1 or NP_772019.1 | -
Nucleoside triphosphate pyrophosphorylase (dgtp) | DGTP + H2O -> DGMP + H+ + Diphosphate | cytosol | 3.6.1.19 | NP_766847.1 or NP_771134.1 | -
5'-nucleotidase (dGMP) | DGMP + H2O -> Deoxyguanosine + Phosphate | cytosol | 3.1.3.89 | NP_767649.1 | -
Nucleoside triphosphate tripolyhydrolase | DGTP + H2O -> Deoxyguanosine + Inorganic triphosphate | cytosol | 3.1.5.1 | NP_771398.1 | -
Ribonucleoside-diphosphate reductase (UDP) | Reduced thioredoxin + UDP -> DUDP + H2O + Oxidized thioredoxin | cytosol | 1.17.4.1 | NP_767391.1 or NP_770914.1 or NP_772415.1 | -
Ribonucleoside-triphosphate reductase (ATP) (flavodoxin) | ATP + Flavodoxin (reduced) - obsolete -> DATP + H2O + Flavodoxin (oxidized) - obsolete | cytosol | - | - | -

Subsystem: Nucleotide Salvage Pathway